A KEGG organism pathway
Organism: Plantactinospora sp. BC1 (Prokaryotes > Bacteria > Actinomycetota > Plantactinospora)
Projected from a reference pathway through KEGG orthologs, so not all of it need apply to this organism.

[Reactions]
- Formaldehyde => Formate. Formaldehyde + NAD+ + H2O <=> Formate + NADH + H+ (R00604, EC 1.2.1.46). Catalysed by glutathione-independent formaldehyde dehydrogenase: C6361_19350.
- Chloroacetaldehyde => Chloroacetic acid. Chloroacetaldehyde + NAD+ + H2O <=> Chloroacetic acid + NADH + H+ (R05286, EC 1.2.1.3). Catalysed by aldehyde dehydrogenase (NAD+): C6361_00515, C6361_12590.
- Chloroacetic acid => Glycolate. Chloroacetic acid + H2O <=> Glycolate + Hydrochloric acid (R05287, EC 3.8.1.3). Catalysed by haloacetate dehalogenase: C6361_04130.
- trans-3-Chloro-2-propene-1-ol => trans-3-Chloroallyl aldehyde. trans-3-Chloro-2-propene-1-ol + NAD+ <=> trans-3-Chloroallyl aldehyde + NADH + H+ (R05233, EC 1.1.1.1). Catalysed by alcohol dehydrogenase, propanol-preferring: C6361_06645.
- trans-3-Chloroallyl aldehyde => trans-3-Chloroacrylic acid. trans-3-Chloroallyl aldehyde + H2O <=> trans-3-Chloroacrylic acid + 2 H+ (R05237, EC 1.2.1.3). Catalysed by aldehyde dehydrogenase (NAD+): C6361_00515, C6361_12590.
- cis-3-Chloro-2-propene-1-ol => cis-3-Chloroallyl aldehyde. cis-3-Chloro-2-propene-1-ol + NAD+ <=> cis-3-Chloroallyl aldehyde + NADH + H+ (R05234, EC 1.1.1.1). Catalysed by alcohol dehydrogenase, propanol-preferring: C6361_06645.
- cis-3-Chloroallyl aldehyde => cis-3-Chloroacrylic acid. cis-3-Chloroallyl aldehyde + H2O <=> cis-3-Chloroacrylic acid + 2 H+ (R05238, EC 1.2.1.3). Catalysed by aldehyde dehydrogenase (NAD+): C6361_00515, C6361_12590.

Name of this pathway: Chloroalkane and chloroalkene degradation - Plantactinospora sp. BC1
KEGG pathway plab00625
Class: Metabolism > Xenobiotics biodegradation and metabolism
